One subsystem of AGORA2 Pseudomonas putida SJTE 1, a genome-scale metabolic model of Pseudomonas putida SJTE 1, version 2.01: 181 reactions and 25 genes (part 1 of 2).
Reactions are grouped by the subsystem they have in other AGORA2 strains.

- 14-methyl-hexa-decanoyl-ACP + Coenzyme A <=> acyl carrier protein + fa12coa,Anteiso-C17:0 CoA Anteisoheptadecanoyl-CoA in the cytoplasm. 14-methyl-hexa-decanoyl-ACP[acyl-carrier-protein] transferase (EC 2.3.1.180), encoded by A210_RS19650 or A210_RS27520. MetaNetX MNXR53361.
- 2-methylbutanoyl-CoA(4-) + acyl carrier protein <=> 2-methylbutanoyl-ACP,2-methylbutyryl-ACP + Coenzyme A in the cytoplasm. 2-methylbutanoyl-CoA[acyl-carrier-protein] transferase (EC 2.3.1.180), encoded by A210_RS19650 or A210_RS27520. MetaNetX MNXR53357.
- 12-methyl-tetra-decanoyl-ACP + Coenzyme A <=> acyl carrier protein + fa4coa,Anteiso-C15:0 CoA Anteisopentadecanoyl-CoA in the cytoplasm. 12-methyl-tetra-decanoyl-ACP[acyl-carrier-protein] transferase (EC 2.3.1.180), encoded by A210_RS27520 or A210_RS19650. MetaNetX MNXR53360.
- acyl carrier protein + isobutyryl-CoA(4-) <=> 2-methylpropionyl-ACP,isobutyryl-ACP + Coenzyme A in the cytoplasm. 2-methylpropionyl-CoA[acyl-carrier-protein] transferase (EC 2.3.1.180), encoded by A210_RS27520 or A210_RS19650. MetaNetX MNXR53359.
- 14-methyl-pentadecanoyl-ACP + Coenzyme A <=> acyl carrier protein + fa6coa,Iso-C16:0 CoA Isohexadecanoyl-CoA in the cytoplasm. 14-methyl-pentadecanoyl-ACP[acyl-carrier-protein] transferase (EC 2.3.1.180), encoded by A210_RS27520 or A210_RS19650. MetaNetX MNXR53365.
- 15-methyl-hexa-decanoyl-ACP + Coenzyme A <=> acyl carrier protein + fa11coa, Iso-C17:0 CoA Isoheptadecanoyl-CoA in the cytoplasm. 15-methyl-hexa-decanoyl-ACP[acyl-carrier-protein] transferase (EC 2.3.1.180), encoded by A210_RS27520 or A210_RS19650. MetaNetX MNXR53363.
- 13-methyl-tetra-decanoyl-ACP + Coenzyme A <=> acyl carrier protein + fa3coa,Iso-C15:0 CoA Isopentadecanoyl-CoA in the cytoplasm. 13-methyl-tetra-decanoyl-ACP[acyl-carrier-protein] transferase (EC 2.3.1.180), encoded by A210_RS19650 or A210_RS27520. MetaNetX MNXR53362.
- 12-methyl-tridecanoyl-ACP + Coenzyme A <=> acyl carrier protein + fa1coa,Iso-C14:0 CoA Isotetradecanoyl-CoA in the cytoplasm. 12-methyl-tridecanoyl-ACP[acyl-carrier-protein] transferase (EC 2.3.1.180), encoded by A210_RS19650 or A210_RS27520. MetaNetX MNXR53364.
- acyl carrier protein + Isovaleryl-CoA <=> 3-methylbutanoyl-ACP,isovaleryl-ACP + Coenzyme A in the cytoplasm. 3-methylbutanoyl-CoA[acyl-carrier-protein] transferase (EC 2.3.1.180), encoded by A210_RS19650 or A210_RS27520. MetaNetX MNXR53358.
- Coenzyme A + Palmitoyl-ACP (n-C16:0ACP) <=> acyl carrier protein + Palmitoyl-CoA (n-C16:0CoA) in the cytoplasm. hexadecanoyl-ACP[acyl-carrier-protein] transferase (EC 2.3.1.180), encoded by A210_RS27520 or A210_RS19650. MetaNetX MNXR78083.
- Coenzyme A + Octadecanoyl-ACP (n-C18:0ACP) <=> acyl carrier protein + Stearoyl-CoA (n-C18:0CoA) in the cytoplasm. stearyl-ACP[acyl-carrier-protein] transferase (EC 2.3.1.180), encoded by A210_RS19650 or A210_RS27520. MetaNetX MNXR53368.
- Coenzyme A + Myristoyl-ACP (n-C14:0ACP) <=> acyl carrier protein + Tetradecanoyl-CoA (n-C14:0CoA) in the cytoplasm. tetradecanoyl-ACP[acyl-carrier-protein] transferase (EC 2.3.1.180), encoded by A210_RS27520 or A210_RS19650. MetaNetX MNXR53366.
- 1-tetradecanoyl-sn-glycerol 3-phosphate + Tetradecanoyl-CoA (n-C14:0CoA) => Coenzyme A + 1,2-ditetradecanoyl-sn-glycerol 3-phosphate in the cytoplasm. myristoyl-1-acylglycerol-3-phosphate O-acyltransferase (EC 2.3.1.51), encoded by A210_RS00065 or A210_RS20005 or A210_RS04620. MetaNetX MNXR94333.
- CTP + proton + 1,2-ditetradecanoyl-sn-glycerol 3-phosphate => CDP-1,2-ditetradecanoylglycerol + Diphosphate in the cytoplasm. CDP-diacylglycerol synthetase (n-C14:0) (EC 2.7.7.41), encoded by A210_RS21230. MetaNetX MNXR82152.
- CDP-1,2-ditetradecanoylglycerol + Glycerol 3-phosphate => CMP + proton + Phosphatidylglycerophosphate (ditetradecanoyl, n-C14:0) in the cytoplasm. Phosphatidylglycerol synthase (n-C14:0) (EC 2.7.8.5), encoded by A210_RS08855. MetaNetX MNXR69693.
- Water + Phosphatidylglycerophosphate (ditetradecanoyl, n-C14:0) => Phosphatidylglycerol (ditetradecanoyl, n-C14:0) + hydrogenphosphate in the cytoplasm. phosphatidylglycerol phosphate phosphatase (n-C14:0) (EC 3.1.3.27), encoded by A210_RS02500. MetaNetX MNXR94243.
- 2 Phosphatidylglycerol (ditetradecanoyl, n-C14:0) <=> cardiolipin (tetratetradecanoyl, n-C14:0) + Glycerol in the cytoplasm. myristoyl-cardiolipin synthase (EC 2.7.8.-), encoded by A210_RS04465 or A210_RS13555 or A210_RS27070 or A210_RS26445. MetaNetX MNXR94338.
- 2 Phosphatidylglycerol (dihexadecanoyl, n-C16:0) <=> cardiolipin (tetrahexadecanoyl, n-C16:0) + Glycerol in the cytoplasm. palmitoyl-cardiolipin synthase (EC 2.7.8.-), encoded by A210_RS13555 or A210_RS04465 or A210_RS27070 or A210_RS26445. MetaNetX MNXR80553.
- 2 Phosphatidylglycerol (dioctadecanoyl, n-C18:0) <=> cardiolipin (tetraoctadecanoyl, n-C18:0) + Glycerol in the cytoplasm. stearoyl-cardiolipin synthase (EC 2.7.8.-), encoded by A210_RS26445 or A210_RS27070 or A210_RS13555 or A210_RS04465. MetaNetX MNXR80555.
- 2 Phosphatidylglycerol (12-methyl-tetradecanoyl, anteiso-C15) <=> cardiolipin (12-methyl-tetradecanoyl, anteiso-C15) + Glycerol in the cytoplasm. anteisopentadecanoyl-cardiolipin synthase (EC 2.7.8.-), encoded by A210_RS13555 or A210_RS04465 or A210_RS27070 or A210_RS26445. MetaNetX MNXR80560.
- 2 Phosphatidylglycerol (14-methyl-hexadecanoyl, anteiso-C17) <=> cardiolipin (14-methyl-hexadecanoyl, anteiso-C17) + Glycerol in the cytoplasm. anteisoheptadecanoyl-cardiolipin synthase (EC 2.7.8.-), encoded by A210_RS04465 or A210_RS13555 or A210_RS27070 or A210_RS26445. MetaNetX MNXR80557.
- 2 Phosphatidylglycerol (12-methyltridecanoyl, iso-C14) <=> cardiolipin (12-methyl-tridecanoyl, iso-C14) + Glycerol in the cytoplasm. isotetradecanoyl-cardiolipin synthase (EC 2.7.8.-), encoded by A210_RS27070 or A210_RS04465 or A210_RS13555 or A210_RS26445. MetaNetX MNXR80558.
- 2 Phosphatidylglycerol (13-methyltetradecanoyl, iso-C15) <=> cardiolipin (13-methyl-tetradecanoyl, iso-C15) + Glycerol in the cytoplasm. isopentadecanoyl-cardiolipin synthase (EC 2.7.8.-), encoded by A210_RS27070 or A210_RS04465 or A210_RS13555 or A210_RS26445. MetaNetX MNXR80559.
- 2 Phosphatidylglycerol (14-methylpentadecanoyl, iso-C16) <=> cardiolipin (14-methyl-pentadecanoyl, iso-C16) + Glycerol in the cytoplasm. isohexadecanoyl-cardiolipin synthase (EC 2.7.8.-), encoded by A210_RS27070 or A210_RS04465 or A210_RS13555 or A210_RS26445. MetaNetX MNXR80561.
- 2 Phosphatidylglycerol (15-methyl-hexadecanoyl, iso-C17) <=> cardiolipin (15-methyl-hexadecanoyl, iso-C17) + Glycerol in the cytoplasm. isoheptadecanoyl-cardiolipin synthase (EC 2.7.8.-), encoded by A210_RS13555 or A210_RS04465 or A210_RS27070 or A210_RS26445. MetaNetX MNXR80556.
- ATP + Glycerol => ADP + Glycerol 3-phosphate + proton in the cytoplasm. Glycerol Kinase (EC 2.7.1.30), encoded by A210_RS05390. Rhea 21647; KEGG R00847; MetaNetX MNXR100348.
- Dodecanoyl-ACP (n-C12:0ACP) + Glycerol 3-phosphate => 1-acyl-sn-glycerol 3-phosphate(2-) + acyl carrier protein in the cytoplasm. glycerol-3-phosphate acyltransferase (C12:0) (EC 2.3.1.15), encoded by A210_RS21330 or (A210_RS01805 and A210_RS19655). MetaNetX MNXR55513.
- 1-acyl-sn-glycerol 3-phosphate(2-) + Dodecanoyl-ACP (n-C12:0ACP) => acyl carrier protein + 1,2-didodecanoyl-sn-glycerol 3-phosphate in the cytoplasm. 1-tetradecanoyl-sn-glycerol 3-phosphate O-acyltransferase (n-C12:0) (EC 2.3.1.51), encoded by A210_RS20005 or A210_RS00065 or A210_RS04620. MetaNetX MNXR68311.
- CTP + proton + 1,2-didodecanoyl-sn-glycerol 3-phosphate => CDP-1,2-didodecanoylglycerol + Diphosphate in the cytoplasm. CDP-diacylglycerol synthetase (n-C12:0) (EC 2.7.7.41), encoded by A210_RS21230. MetaNetX MNXR68647.
- CDP-1,2-didodecanoylglycerol + Glycerol 3-phosphate => CMP + proton + Phosphatidylglycerophosphate (didodecanoyl, n-C12:0) in the cytoplasm. Phosphatidylglycerol synthase (n-C12:0) (EC 2.7.8.5), encoded by A210_RS08855. MetaNetX MNXR69692.
- Water + Phosphatidylglycerophosphate (didodecanoyl, n-C12:0) => Phosphatidylglycerol (didodecanoyl, n-C12:0) + hydrogenphosphate in the cytoplasm. phosphatidylglycerol phosphate phosphatase (n-C14:0) (EC 3.1.3.27), encoded by A210_RS02500. MetaNetX MNXR69680.
- CDP-1,2-didodecanoylglycerol + L-serine => CMP + proton + phosphatidylserine (didodecanoyl, n-C12:0) in the cytoplasm. Phosphatidylserine syntase (n-C12:0) (EC 2.7.8.8), encoded by A210_RS10725 or A210_RS23030. MetaNetX MNXR69812.
- proton + phosphatidylserine (didodecanoyl, n-C12:0) => Carbon dioxide + phosphatidylethanolamine (didodecanoyl, n-C12:0) in the cytoplasm. Phosphatidylserine decarboxylase (n-C12:0) (EC 4.1.1.65), encoded by A210_RS24520. MetaNetX MNXR84034.
- 1-acyl-sn-glycerol 3-phosphate(2-) + Water => laurate + Glycerol 3-phosphate + proton in the cytoplasm. Lysophospholipase L1 (2-acylglycerophosphotidate, n-C12:0) (EC 3.1.1.5), encoded by A210_RS25870 or A210_RS06780. MetaNetX MNXR3269.
- Glycerol 3-phosphate + Myristoyl-ACP (n-C14:0ACP) => 1-tetradecanoyl-sn-glycerol 3-phosphate + acyl carrier protein in the cytoplasm. glycerol-3-phosphate acyltransferase (C14:0) (EC 2.3.1.15), encoded by A210_RS21330 or (A210_RS19655 and A210_RS01805). MetaNetX MNXR69065.
- 1-tetradecanoyl-sn-glycerol 3-phosphate + Myristoyl-ACP (n-C14:0ACP) => acyl carrier protein + 1,2-ditetradecanoyl-sn-glycerol 3-phosphate in the cytoplasm. 1-tetradecanoyl-sn-glycerol 3-phosphate O-acyltransferase (n-C14:0) (EC 2.3.1.51), encoded by A210_RS04620 or A210_RS00065 or A210_RS20005. MetaNetX MNXR81582.
- 1-tetradecanoyl-sn-glycerol 3-phosphate + Water => Glycerol 3-phosphate + proton + tetradecanoate (n-C14:0) in the cytoplasm. Lysophospholipase L1 (2-acylglycerophosphotidate, n-C14:0) (EC 3.1.1.5), encoded by A210_RS06780 or A210_RS25870. MetaNetX MNXR3270.
- Glycerol 3-phosphate + cis-tetradec-7-enoyl-[acyl-carrier protein] (n-C14:1) => 1-tetradec-7-enoyl-sn-glycerol 3-phosphate + acyl carrier protein in the cytoplasm. glycerol-3-phosphate acyltransferase (C14:1) (EC 2.3.1.15), encoded by A210_RS21330 or (A210_RS19655 and A210_RS01805). MetaNetX MNXR69066.
- 1-tetradec-7-enoyl-sn-glycerol 3-phosphate + cis-tetradec-7-enoyl-[acyl-carrier protein] (n-C14:1) => acyl carrier protein + 1,2-ditetradec-7-enoyl-sn-glycerol 3-phosphate in the cytoplasm. 1-tetradec-7-enoyl-sn-glycerol 3-phosphate O-acyltransferase (n-C14:1) (EC 2.3.1.51), encoded by A210_RS20005 or A210_RS00065 or A210_RS04620. MetaNetX MNXR68313.
- CTP + proton + 1,2-ditetradec-7-enoyl-sn-glycerol 3-phosphate => CDP-1,2-ditetradec-7-enoylglycerol + Diphosphate in the cytoplasm. CDP-diacylglycerol synthetase (n-C14:1) (EC 2.7.7.41), encoded by A210_RS21230. MetaNetX MNXR68649.
- CDP-1,2-ditetradec-7-enoylglycerol + Glycerol 3-phosphate => CMP + proton + Phosphatidylglycerophosphate (ditetradec-7-enoyl, n-C14:1) in the cytoplasm. Phosphatidylglycerol synthase (n-C14:1) (EC 2.7.8.5), encoded by A210_RS08855. MetaNetX MNXR69694.
- Water + Phosphatidylglycerophosphate (ditetradec-7-enoyl, n-C14:1) => Phosphatidylglycerol (ditetradec-7-enoyl, n-C14:1) + hydrogenphosphate in the cytoplasm. phosphatidylglycerol phosphate phosphatase (n-C14:1) (EC 3.1.3.27), encoded by A210_RS02500. MetaNetX MNXR94244.
- CDP-1,2-ditetradec-7-enoylglycerol + L-serine => CMP + proton + phosphatidylserine (ditetradec-7-enoyl, n-C14:1) in the cytoplasm. Phosphatidylserine syntase (n-C14:1) (EC 2.7.8.8), encoded by A210_RS23030 or A210_RS10725. MetaNetX MNXR69814.
- proton + phosphatidylserine (ditetradec-7-enoyl, n-C14:1) => Carbon dioxide + phosphatidylethanolamine (ditetradec-7-enoyl, n-C14:1) in the cytoplasm. Phosphatidylserine decarboxylase (n-C14:1) (EC 4.1.1.65), encoded by A210_RS24520. MetaNetX MNXR94266.
- 1-tetradec-7-enoyl-sn-glycerol 3-phosphate + Water => Glycerol 3-phosphate + proton + tetradecenoate (n-C14:1) in the cytoplasm. Lysophospholipase L1 (2-acylglycerophosphotidate, n-C14:1) (EC 3.1.1.5), encoded by A210_RS06780 or A210_RS25870. MetaNetX MNXR69333.
- Glycerol 3-phosphate + Palmitoyl-ACP (n-C16:0ACP) => 1-hexadecanoyl-sn-glycerol 3-phosphate + acyl carrier protein in the cytoplasm. glycerol-3-phosphate acyltransferase (C16:0) (EC 2.3.1.15), encoded by A210_RS21330 or (A210_RS19655 and A210_RS01805). MetaNetX MNXR69067.
- 1-hexadecanoyl-sn-glycerol 3-phosphate + Palmitoyl-CoA (n-C16:0CoA) => Coenzyme A + 1,2-dihexadecanoyl-sn-glycerol 3-phosphate in the cytoplasm. palmitoyl-1-acylglycerol-3-phosphate O-acyltransferase (EC 2.3.1.51), encoded by A210_RS00065 or A210_RS20005 or A210_RS04620. MetaNetX MNXR94332.
- CTP + proton + 1,2-dihexadecanoyl-sn-glycerol 3-phosphate => CDP-1,2-dihexadecanoylglycerol + Diphosphate in the cytoplasm. CDP-diacylglycerol synthetase (n-C16:0) (EC 2.7.7.41), encoded by A210_RS21230. MetaNetX MNXR82153.
- CDP-1,2-dihexadecanoylglycerol + Glycerol 3-phosphate => CMP + proton + Phosphatidylglycerophosphate (dihexadecanoyl, n-C16:0) in the cytoplasm. Phosphatidylglycerol synthase (n-C16:0) (EC 2.7.8.5), encoded by A210_RS08855. MetaNetX MNXR69695.
- Water + Phosphatidylglycerophosphate (dihexadecanoyl, n-C16:0) => Phosphatidylglycerol (dihexadecanoyl, n-C16:0) + hydrogenphosphate in the cytoplasm. phosphatidylglycerol phosphate phosphatase (n-C16:0) (EC 3.1.3.27), encoded by A210_RS02500. MetaNetX MNXR69683.
- CDP-1,2-dihexadecanoylglycerol + L-serine => CMP + proton + phosphatidylserine (dihexadecanoyl, n-C16:0) in the cytoplasm. Phosphatidylserine syntase (n-C16:0) (EC 2.7.8.8), encoded by A210_RS10725 or A210_RS23030. MetaNetX MNXR69815.
- proton + phosphatidylserine (dihexadecanoyl, n-C16:0) => Carbon dioxide + phosphatidylethanolamine (dihexadecanoyl, n-C16:0) in the cytoplasm. Phosphatidylserine decarboxylase (n-C16:0) (EC 4.1.1.65), encoded by A210_RS24520. MetaNetX MNXR69804.
- 1-hexadecanoyl-sn-glycerol 3-phosphate + Palmitoyl-ACP (n-C16:0ACP) => acyl carrier protein + 1,2-dihexadecanoyl-sn-glycerol 3-phosphate in the cytoplasm. 1-hexadecanoyl-sn-glycerol 3-phosphate O-acyltransferase (n-C16:0) (EC 2.3.1.51), encoded by A210_RS04620 or A210_RS00065 or A210_RS20005. MetaNetX MNXR81583.
- 1-hexadecanoyl-sn-glycerol 3-phosphate + Water => Glycerol 3-phosphate + proton + Hexadecanoate (n-C16:0) in the cytoplasm. Lysophospholipase L1 (2-acylglycerophosphotidate, n-C16:0) (EC 3.1.1.5), encoded by A210_RS25870 or A210_RS06780. MetaNetX MNXR69334.
- Glycerol 3-phosphate + cis-hexadec-9-enoyl-[acyl-carrier protein] (n-C16:1) => 1-hexadec-9-enoyl-sn-glycerol 3-phosphate + acyl carrier protein in the cytoplasm. glycerol-3-phosphate acyltransferase (C16:1) (EC 2.3.1.15), encoded by A210_RS21330 or (A210_RS01805 and A210_RS19655). MetaNetX MNXR82925.
- 1-hexadec-9-enoyl-sn-glycerol 3-phosphate + cis-hexadec-9-enoyl-[acyl-carrier protein] (n-C16:1) => acyl carrier protein + 1,2-dihexadec-9-enoyl-sn-glycerol 3-phosphate in the cytoplasm. 1-hexadec-7-enoyl-sn-glycerol 3-phosphate O-acyltransferase (n-C16:1) (EC 2.3.1.51), encoded by A210_RS00065 or A210_RS20005 or A210_RS04620. MetaNetX MNXR81585.
- CTP + proton + 1,2-dihexadec-9-enoyl-sn-glycerol 3-phosphate => CDP-1,2-dihexadec-9-enoylglycerol + Diphosphate in the cytoplasm. CDP-diacylglycerol synthetase (n-C16:1) (EC 2.7.7.41), encoded by A210_RS21230. MetaNetX MNXR68652.
- CDP-1,2-dihexadec-9-enoylglycerol + Glycerol 3-phosphate => CMP + proton + Phosphatidylglycerophosphate (dihexadec-9-enoyl, n-C16:1) in the cytoplasm. Phosphatidylglycerol synthase (n-C16:1) (EC 2.7.8.5), encoded by A210_RS08855. MetaNetX MNXR69697.
- Water + Phosphatidylglycerophosphate (dihexadec-9-enoyl, n-C16:1) => Phosphatidylglycerol (dihexadec-9-enoyl, n-C16:1) + hydrogenphosphate in the cytoplasm. phosphatidylglycerol phosphate phosphatase (n-C16:1) (EC 3.1.3.27), encoded by A210_RS02500. MetaNetX MNXR69685.
- CDP-1,2-dihexadec-9-enoylglycerol + L-serine => CMP + proton + phosphatidylserine (dihexadec-9-enoyl, n-C16:1) in the cytoplasm. Phosphatidylserine syntase (n-C16:1) (EC 2.7.8.8), encoded by A210_RS23030 or A210_RS10725. MetaNetX MNXR69816.
- proton + phosphatidylserine (dihexadec-9-enoyl, n-C16:1) => Carbon dioxide + phosphatidylethanolamine (dihexadec-9enoyl, n-C16:1) in the cytoplasm. Phosphatidylserine decarboxylase (n-C16:1) (EC 4.1.1.65), encoded by A210_RS24520. MetaNetX MNXR84036.
- 1-hexadec-9-enoyl-sn-glycerol 3-phosphate + Water => Glycerol 3-phosphate + proton + Hexadecenoate (n-C16:1) in the cytoplasm. Lysophospholipase L1 (2-acylglycerophosphotidate, n-C16:1) (EC 3.1.1.5), encoded by A210_RS06780 or A210_RS25870. MetaNetX MNXR80380.
- Glycerol 3-phosphate + Octadecanoyl-ACP (n-C18:0ACP) => 1-octadecanoyl-sn-glycerol 3-phosphate + acyl carrier protein in the cytoplasm. glycerol-3-phosphate acyltransferase (C18:0) (EC 2.3.1.15), encoded by A210_RS21330 or (A210_RS19655 and A210_RS01805). MetaNetX MNXR82926.
- 1-octadecanoyl-sn-glycerol 3-phosphate + Stearoyl-CoA (n-C18:0CoA) => Coenzyme A + 1,2-dioctadecanoyl-sn-glycerol 3-phosphate in the cytoplasm. stearoyl-1-acylglycerol-3-phosphate O-acyltransferase (EC 2.3.1.51), encoded by A210_RS00065 or A210_RS20005 or A210_RS04620. MetaNetX MNXR94334.
- CTP + proton + 1,2-dioctadecanoyl-sn-glycerol 3-phosphate => CDP-1,2-dioctadecanoylglycerol + Diphosphate in the cytoplasm. CDP-diacylglycerol synthetase (n-C18:0) (EC 2.7.7.41), encoded by A210_RS21230. MetaNetX MNXR82154.
- CDP-1,2-dioctadecanoylglycerol + Glycerol 3-phosphate => CMP + proton + Phosphatidylglycerophosphate (dioctadecanoyl, n-C18:0) in the cytoplasm. Phosphatidylglycerol synthase (n-C18:0) (EC 2.7.8.5), encoded by A210_RS08855. MetaNetX MNXR69698.
- Water + Phosphatidylglycerophosphate (dioctadecanoyl, n-C18:0) => Phosphatidylglycerol (dioctadecanoyl, n-C18:0) + hydrogenphosphate in the cytoplasm. phosphatidylglycerol phosphate phosphatase (n-C18:0) (EC 3.1.3.27), encoded by A210_RS02500. MetaNetX MNXR69686.
- CDP-1,2-dioctadecanoylglycerol + L-serine => CMP + proton + phosphatidylserine (dioctadecanoyl, n-C18:0) in the cytoplasm. Phosphatidylserine syntase (n-C18:0) (EC 2.7.8.8), encoded by A210_RS10725 or A210_RS23030. MetaNetX MNXR69817.
- proton + phosphatidylserine (dioctadecanoyl, n-C18:0) => Carbon dioxide + phosphatidylethanolamine (dioctadecanoyl, n-C18:0) in the cytoplasm. Phosphatidylserine decarboxylase (n-C18:0) (EC 4.1.1.65), encoded by A210_RS24520. MetaNetX MNXR69806.
- 1-octadecanoyl-sn-glycerol 3-phosphate + Octadecanoyl-ACP (n-C18:0ACP) => acyl carrier protein + 1,2-dioctadecanoyl-sn-glycerol 3-phosphate in the cytoplasm. 1-octadecanoyl-sn-glycerol 3-phosphate O-acyltransferase (n-C18:0) (EC 2.3.1.51), encoded by A210_RS20005 or A210_RS00065 or A210_RS04620. MetaNetX MNXR81586.
- 1-octadecanoyl-sn-glycerol 3-phosphate + Water => Glycerol 3-phosphate + proton + octadecanoate (n-C18:0) in the cytoplasm. Lysophospholipase L1 (2-acylglycerophosphotidate, n-C18:0) (EC 3.1.1.5), encoded by A210_RS25870 or A210_RS06780. MetaNetX MNXR69336.
- Glycerol 3-phosphate + cis-octadec-11-enoyl-[acyl-carrier protein] (n-C18:1) => 1-octadec-11-enoyl-sn-glycerol 3-phosphate + acyl carrier protein in the cytoplasm. glycerol-3-phosphate acyltransferase (C18:1) (EC 2.3.1.15), encoded by A210_RS21330 or (A210_RS01805 and A210_RS19655). MetaNetX MNXR82928.
- 1-octadec-11-enoyl-sn-glycerol 3-phosphate + cis-octadec-11-enoyl-[acyl-carrier protein] (n-C18:1) => acyl carrier protein + 1,2-dioctadec-11-enoyl-sn-glycerol 3-phosphate in the cytoplasm. 1-octadec-7-enoyl-sn-glycerol 3-phosphate O-acyltransferase (n-C18:1) (EC 2.3.1.51), encoded by A210_RS04620 or A210_RS00065 or A210_RS20005. MetaNetX MNXR81588.
- CTP + proton + 1,2-dioctadec-11-enoyl-sn-glycerol 3-phosphate => CDP-1,2-dioctadec-11-enoylglycerol + Diphosphate in the cytoplasm. CDP-diacylglycerol synthetase (n-C18:1) (EC 2.7.7.41), encoded by A210_RS21230. MetaNetX MNXR68654.
- CDP-1,2-dioctadec-11-enoylglycerol + Glycerol 3-phosphate => CMP + proton + Phosphatidylglycerophosphate (dioctadec-11-enoyl, n-C18:1) in the cytoplasm. Phosphatidylglycerol synthase (n-C18:1) (EC 2.7.8.5), encoded by A210_RS08855. MetaNetX MNXR69699.
- Water + Phosphatidylglycerophosphate (dioctadec-11-enoyl, n-C18:1) => Phosphatidylglycerol (dioctadec-11-enoyl, n-C18:1) + hydrogenphosphate in the cytoplasm. phosphatidylglycerol phosphate phosphatase (n-C18:1) (EC 3.1.3.27), encoded by A210_RS02500. MetaNetX MNXR69687.
- CDP-1,2-dioctadec-11-enoylglycerol + L-serine => CMP + proton + phosphatidylserine (dioctadec-11-enoyl, n-C18:1) in the cytoplasm. Phosphatidylserine syntase (n-C18:1) (EC 2.7.8.8), encoded by A210_RS23030 or A210_RS10725. MetaNetX MNXR69818.
- proton + phosphatidylserine (dioctadec-11-enoyl, n-C18:1) => Carbon dioxide + phosphatidylethanolamine (dioctadec-11-enoyl, n-C18:1) in the cytoplasm. Phosphatidylserine decarboxylase (n-C18:1) (EC 4.1.1.65), encoded by A210_RS24520. MetaNetX MNXR69807.
- 1-octadec-11-enoyl-sn-glycerol 3-phosphate + Water => Glycerol 3-phosphate + proton + octadecenoate (n-C18:1) in the cytoplasm. Lysophospholipase L1 (2-acylglycerophosphotidate, n-C18:1) (EC 3.1.1.5), encoded by A210_RS25870 or A210_RS06780. MetaNetX MNXR69337.
- fa4coa,Anteiso-C15:0 CoA Anteisopentadecanoyl-CoA + Glycerol 3-phosphate + proton => 1-anteisopentadecanoyl-sn-glycerol 3-phosphate (12-methyl-tetradecanoyl, anteiso-C15) + Coenzyme A in the cytoplasm. anteisopentadecanoyl-glycerol-3-phosphate O-acyltransferase (EC 2.3.1.15), encoded by A210_RS21330 or (A210_RS19655 and A210_RS01805). MetaNetX MNXR28666.
- 1-anteisopentadecanoyl-sn-glycerol 3-phosphate (12-methyl-tetradecanoyl, anteiso-C15) + fa4coa,Anteiso-C15:0 CoA Anteisopentadecanoyl-CoA => Coenzyme A + proton + 1,2-dianteisopentadecanoyl-sn-glycerol 3-phosphate (12-methyl-tetradecanoyl, anteiso-C15) in the cytoplasm. anteisopentadecanoyl-1-acylglycerol-3-phosphate O-acyltransferase (EC 2.3.1.51), encoded by A210_RS00065 or A210_RS20005 or A210_RS04620. MetaNetX MNXR28675.
- CTP + proton + 1,2-dianteisopentadecanoyl-sn-glycerol 3-phosphate (12-methyl-tetradecanoyl, anteiso-C15) => CDP-1,2-dianteisopentadecanoylglycerol (12-methyl-tetradecanoyl, anteiso-C15) + Diphosphate in the cytoplasm. anteisopentadecanoyl-phosphatidate cytidylyltransferase (EC 2.7.7.41), encoded by A210_RS21230. MetaNetX MNXR80505.
- CDP-1,2-dianteisopentadecanoylglycerol (12-methyl-tetradecanoyl, anteiso-C15) + Glycerol 3-phosphate => CMP + proton + Phosphatidylglycerophosphate (12-methyl-tetradecanoyl, anteiso-C15) in the cytoplasm. anteisopentadecanoyl-CDPdiacylglycerolsn-glycerol-3-phosphate 3-phosphatidyltransferase (EC 2.7.8.5), encoded by A210_RS08855. MetaNetX MNXR28720.
- Water + Phosphatidylglycerophosphate (12-methyl-tetradecanoyl, anteiso-C15) => Phosphatidylglycerol (12-methyl-tetradecanoyl, anteiso-C15) + hydrogenphosphate in the cytoplasm. anteisopentadecanoyl-Phosphatidylglycerophosphate phosphohydrolase (EC 3.1.3.27), encoded by A210_RS02500. MetaNetX MNXR28726.
- CDP-1,2-dianteisopentadecanoylglycerol (12-methyl-tetradecanoyl, anteiso-C15) + L-serine => CMP + proton + Phosphatidylserine (12-methyl-tetradecanoyl, anteiso-C15) in the cytoplasm. anteisopentadecanoyl-CDPdiacylglycerol-serine O-phosphatidyltransferase (EC 2.7.8.8), encoded by A210_RS23030 or A210_RS10725. MetaNetX MNXR28687.
- proton + Phosphatidylserine (12-methyl-tetradecanoyl, anteiso-C15) => Carbon dioxide + Phosphatidylethanolamine (12-methyl-tetradecanoyl, anteiso-C15) in the cytoplasm. anteisopentadecanoyl-phosphatidylserine decarboxylase (EC 4.1.1.65), encoded by A210_RS24520. MetaNetX MNXR28693.
- fa12coa,Anteiso-C17:0 CoA Anteisoheptadecanoyl-CoA + Glycerol 3-phosphate => 1-anteisoheptadecanoyl-sn-glycerol 3-phosphate (14-methyl-hexadecanoyl, anteiso-C17) + Coenzyme A in the cytoplasm. anteisoheptadecanoyl-glycerol-3-phosphate O-acyltransferase (EC 2.3.1.15), encoded by A210_RS21330 or (A210_RS19655 and A210_RS01805). MetaNetX MNXR28663.
- 1-anteisoheptadecanoyl-sn-glycerol 3-phosphate (14-methyl-hexadecanoyl, anteiso-C17) + fa12coa,Anteiso-C17:0 CoA Anteisoheptadecanoyl-CoA => Coenzyme A + 1,2-dianteisoheptadecanoyl-sn-glycerol 3-phosphate (14-methyl-hexadecanoyl, anteiso-C17) in the cytoplasm. anteisoheptadecanoyl-1-acylglycerol-3-phosphate O-acyltransferase (EC 2.3.1.51), encoded by A210_RS00065 or A210_RS20005 or A210_RS04620. MetaNetX MNXR28671.
- CTP + proton + 1,2-dianteisoheptadecanoyl-sn-glycerol 3-phosphate (14-methyl-hexadecanoyl, anteiso-C17) => CDP-1,2-dianteisoheptadecanoylglycerol (14-methyl-hexadecanoyl, anteiso-C17) + Diphosphate in the cytoplasm. anteisoheptadecanoyl-phosphatidate cytidylyltransferase (EC 2.7.7.41), encoded by A210_RS21230. MetaNetX MNXR80502.
- CDP-1,2-dianteisoheptadecanoylglycerol (14-methyl-hexadecanoyl, anteiso-C17) + Glycerol 3-phosphate => CMP + proton + Phosphatidylglycerophosphate (14-methyl-hexadecanoyl, anteiso-C17) in the cytoplasm. anteisoheptadecanoyl-CDPdiacylglycerolsn-glycerol-3-phosphate 3-phosphatidyltransferase (EC 2.7.8.5), encoded by A210_RS08855. MetaNetX MNXR28717.
- Water + Phosphatidylglycerophosphate (14-methyl-hexadecanoyl, anteiso-C17) => Phosphatidylglycerol (14-methyl-hexadecanoyl, anteiso-C17) + hydrogenphosphate in the cytoplasm. anteisoheptadecanoyl-Phosphatidylglycerophosphate phosphohydrolase (EC 3.1.3.27), encoded by A210_RS02500. MetaNetX MNXR28723.
- CDP-1,2-dianteisoheptadecanoylglycerol (14-methyl-hexadecanoyl, anteiso-C17) + L-serine => CMP + proton + Phosphatidylserine (14-methyl-hexadecanoyl, anteiso-C17) in the cytoplasm. anteisoheptadecanoyl-CDPdiacylglycerol-serine O-phosphatidyltransferase (EC 2.7.8.8), encoded by A210_RS10725 or A210_RS23030. MetaNetX MNXR28684.

Subsystem: Glycerophospholipid metabolism